Fatty acid metabolism - Pseudofrankia inefficax
KEGG pathway fri01212
Organism: Pseudofrankia inefficax (Prokaryotes > Bacteria > Actinomycetota > Pseudofrankia)
Projected from a reference pathway through KEGG orthologs, so not all of it need apply to this organism.
Class: Pathway map

beta-Oxidation (module M00087, complete in this genome)
Step 1: Palmitoyl-CoA => trans-Hexadec-2-enoyl-CoA. Palmitoyl-CoA + FAD <=> trans-Hexadec-2-enoyl-CoA + FADH2 (R01279, EC 1.3.8.7). Catalysed by acyl-CoA dehydrogenase: FraEuI1c_2789, FraEuI1c_2803, FraEuI1c_3231, FraEuI1c_3391, FraEuI1c_3837, FraEuI1c_4069, FraEuI1c_4193, FraEuI1c_5315, FraEuI1c_5385, FraEuI1c_5403, FraEuI1c_5642, FraEuI1c_6672.
Step 2: trans-Hexadec-2-enoyl-CoA <=> (S)-3-Hydroxyhexadecanoyl-CoA. (S)-3-Hydroxyhexadecanoyl-CoA <=> trans-Hexadec-2-enoyl-CoA + H2O (R04738, EC 4.2.1.17). Catalysed by enoyl-CoA hydratase: FraEuI1c_5229; 3-hydroxyacyl-CoA dehydrogenase / enoyl-CoA hydratase / 3-hydroxybutyryl-CoA epimerase: FraEuI1c_5724.
Step 3: (S)-3-Hydroxyhexadecanoyl-CoA <=> 3-Oxopalmitoyl-CoA. (S)-3-Hydroxyhexadecanoyl-CoA + NAD+ <=> 3-Oxopalmitoyl-CoA + NADH + H+ (R04737, EC 1.1.1.35). Catalysed by 3-hydroxyacyl-CoA dehydrogenase / enoyl-CoA hydratase / 3-hydroxybutyryl-CoA epimerase: FraEuI1c_5724.
Step 4: 3-Oxopalmitoyl-CoA <=> Tetradecanoyl-CoA + Acetyl-CoA. Tetradecanoyl-CoA + Acetyl-CoA <=> CoA + 3-Oxopalmitoyl-CoA (R03991, EC 2.3.1.16). Catalysed by acetyl-CoA acyltransferase: FraEuI1c_2284, FraEuI1c_2487, FraEuI1c_2788, FraEuI1c_3234, FraEuI1c_3802, FraEuI1c_4202, FraEuI1c_4549, FraEuI1c_5285, FraEuI1c_5434, FraEuI1c_5441.
Step 5: Tetradecanoyl-CoA => trans-Tetradec-2-enoyl-CoA. Tetradecanoyl-CoA + FAD <=> trans-Tetradec-2-enoyl-CoA + FADH2 (R03990, EC 1.3.8.7). Catalysed by acyl-CoA dehydrogenase: FraEuI1c_2789, FraEuI1c_2803, FraEuI1c_3231, FraEuI1c_3391, FraEuI1c_3837, FraEuI1c_4069, FraEuI1c_4193, FraEuI1c_5315, FraEuI1c_5385, FraEuI1c_5403, FraEuI1c_5642, FraEuI1c_6672.
Step 6: trans-Tetradec-2-enoyl-CoA <=> (S)-3-Hydroxytetradecanoyl-CoA. (S)-3-Hydroxytetradecanoyl-CoA <=> trans-Tetradec-2-enoyl-CoA + H2O (R04740, EC 4.2.1.17). Catalysed by enoyl-CoA hydratase: FraEuI1c_5229; 3-hydroxyacyl-CoA dehydrogenase / enoyl-CoA hydratase / 3-hydroxybutyryl-CoA epimerase: FraEuI1c_5724.
Step 7: (S)-3-Hydroxytetradecanoyl-CoA <=> 3-Oxotetradecanoyl-CoA. (S)-3-Hydroxytetradecanoyl-CoA + NAD+ <=> 3-Oxotetradecanoyl-CoA + NADH (R04739, EC 1.1.1.35). Catalysed by 3-hydroxyacyl-CoA dehydrogenase / enoyl-CoA hydratase / 3-hydroxybutyryl-CoA epimerase: FraEuI1c_5724.
Step 8: 3-Oxotetradecanoyl-CoA <=> Lauroyl-CoA + Acetyl-CoA. Lauroyl-CoA + Acetyl-CoA <=> CoA + 3-Oxotetradecanoyl-CoA (R03858, EC 2.3.1.16). Catalysed by acetyl-CoA acyltransferase: FraEuI1c_2284, FraEuI1c_2487, FraEuI1c_2788, FraEuI1c_3234, FraEuI1c_3802, FraEuI1c_4202, FraEuI1c_4549, FraEuI1c_5285, FraEuI1c_5434, FraEuI1c_5441.
Step 9: Lauroyl-CoA => 2-trans-Dodecenoyl-CoA. Lauroyl-CoA + FAD <=> 2-trans-Dodecenoyl-CoA + FADH2 (R03857, EC 1.3.8.7). Catalysed by acyl-CoA dehydrogenase: FraEuI1c_2789, FraEuI1c_2803, FraEuI1c_3231, FraEuI1c_3391, FraEuI1c_3837, FraEuI1c_4069, FraEuI1c_4193, FraEuI1c_5315, FraEuI1c_5385, FraEuI1c_5403, FraEuI1c_5642, FraEuI1c_6672.
Step 10: 2-trans-Dodecenoyl-CoA <=> (S)-3-Hydroxydodecanoyl-CoA. (S)-3-Hydroxydodecanoyl-CoA <=> 2-trans-Dodecenoyl-CoA + H2O (R04170, EC 4.2.1.17). Catalysed by enoyl-CoA hydratase: FraEuI1c_5229; 3-hydroxyacyl-CoA dehydrogenase / enoyl-CoA hydratase / 3-hydroxybutyryl-CoA epimerase: FraEuI1c_5724.
Step 11: (S)-3-Hydroxydodecanoyl-CoA <=> 3-Oxododecanoyl-CoA. (S)-3-Hydroxydodecanoyl-CoA + NAD+ <=> 3-Oxododecanoyl-CoA + NADH + H+ (R04741, EC 1.1.1.35). Catalysed by 3-hydroxyacyl-CoA dehydrogenase / enoyl-CoA hydratase / 3-hydroxybutyryl-CoA epimerase: FraEuI1c_5724.
Step 12: 3-Oxododecanoyl-CoA <=> Decanoyl-CoA + Acetyl-CoA. Decanoyl-CoA + Acetyl-CoA <=> CoA + 3-Oxododecanoyl-CoA (R04742, EC 2.3.1.16). Catalysed by acetyl-CoA acyltransferase: FraEuI1c_2284, FraEuI1c_2487, FraEuI1c_2788, FraEuI1c_3234, FraEuI1c_3802, FraEuI1c_4202, FraEuI1c_4549, FraEuI1c_5285, FraEuI1c_5434, FraEuI1c_5441.
Step 13: Decanoyl-CoA => trans-Dec-2-enoyl-CoA. Decanoyl-CoA + FAD <=> trans-Dec-2-enoyl-CoA + FADH2 (R04754, EC 1.3.8.7). Catalysed by acyl-CoA dehydrogenase: FraEuI1c_2789, FraEuI1c_2803, FraEuI1c_3231, FraEuI1c_3391, FraEuI1c_3837, FraEuI1c_4069, FraEuI1c_4193, FraEuI1c_5315, FraEuI1c_5385, FraEuI1c_5403, FraEuI1c_5642, FraEuI1c_6672.
Step 14: trans-Dec-2-enoyl-CoA <=> (S)-Hydroxydecanoyl-CoA. (S)-Hydroxydecanoyl-CoA <=> trans-Dec-2-enoyl-CoA + H2O (R04744, EC 4.2.1.17). Catalysed by enoyl-CoA hydratase: FraEuI1c_5229; 3-hydroxyacyl-CoA dehydrogenase / enoyl-CoA hydratase / 3-hydroxybutyryl-CoA epimerase: FraEuI1c_5724.
Step 15: (S)-Hydroxydecanoyl-CoA <=> 3-Oxodecanoyl-CoA. Reaction R04743. No gene is listed for this step.
Step 16: 3-Oxodecanoyl-CoA <=> Octanoyl-CoA + Acetyl-CoA. Octanoyl-CoA + Acetyl-CoA <=> CoA + 3-Oxodecanoyl-CoA (R03778, EC 2.3.1.16). Catalysed by acetyl-CoA acyltransferase: FraEuI1c_2284, FraEuI1c_2487, FraEuI1c_2788, FraEuI1c_3234, FraEuI1c_3802, FraEuI1c_4202, FraEuI1c_4549, FraEuI1c_5285, FraEuI1c_5434, FraEuI1c_5441.
Step 17: Octanoyl-CoA => trans-Oct-2-enoyl-CoA. Octanoyl-CoA + FAD <=> trans-Oct-2-enoyl-CoA + FADH2 (R03777, EC 1.3.8.7). Catalysed by acyl-CoA dehydrogenase: FraEuI1c_2789, FraEuI1c_2803, FraEuI1c_3231, FraEuI1c_3391, FraEuI1c_3837, FraEuI1c_4069, FraEuI1c_4193, FraEuI1c_5315, FraEuI1c_5385, FraEuI1c_5403, FraEuI1c_5642, FraEuI1c_6672.
Step 18: trans-Oct-2-enoyl-CoA <=> (S)-3-Hydroxyoctanoyl-CoA. (S)-3-Hydroxyoctanoyl-CoA <=> trans-Oct-2-enoyl-CoA + H2O (R04746, EC 4.2.1.17). Catalysed by enoyl-CoA hydratase: FraEuI1c_5229; 3-hydroxyacyl-CoA dehydrogenase / enoyl-CoA hydratase / 3-hydroxybutyryl-CoA epimerase: FraEuI1c_5724.
Step 19: (S)-3-Hydroxyoctanoyl-CoA <=> 3-Oxooctanoyl-CoA. (S)-3-Hydroxyoctanoyl-CoA + NAD+ <=> 3-Oxooctanoyl-CoA + NADH + H+ (R04745, EC 1.1.1.35). Catalysed by 3-hydroxyacyl-CoA dehydrogenase / enoyl-CoA hydratase / 3-hydroxybutyryl-CoA epimerase: FraEuI1c_5724.
Step 20: 3-Oxooctanoyl-CoA <=> Hexanoyl-CoA + Acetyl-CoA. Hexanoyl-CoA + Acetyl-CoA <=> CoA + 3-Oxooctanoyl-CoA (R04747, EC 2.3.1.16). Catalysed by acetyl-CoA acyltransferase: FraEuI1c_2284, FraEuI1c_2487, FraEuI1c_2788, FraEuI1c_3234, FraEuI1c_3802, FraEuI1c_4202, FraEuI1c_4549, FraEuI1c_5285, FraEuI1c_5434, FraEuI1c_5441.
Step 21: Hexanoyl-CoA => trans-Hex-2-enoyl-CoA. Hexanoyl-CoA + FAD <=> trans-Hex-2-enoyl-CoA + FADH2 (R04751, EC 1.3.8.7). Catalysed by acyl-CoA dehydrogenase: FraEuI1c_2789, FraEuI1c_2803, FraEuI1c_3231, FraEuI1c_3391, FraEuI1c_3837, FraEuI1c_4069, FraEuI1c_4193, FraEuI1c_5315, FraEuI1c_5385, FraEuI1c_5403, FraEuI1c_5642, FraEuI1c_6672.
Step 22: trans-Hex-2-enoyl-CoA <=> (S)-Hydroxyhexanoyl-CoA. (S)-Hydroxyhexanoyl-CoA <=> trans-Hex-2-enoyl-CoA + H2O (R04749, EC 4.2.1.17). Catalysed by enoyl-CoA hydratase: FraEuI1c_5229; 3-hydroxyacyl-CoA dehydrogenase / enoyl-CoA hydratase / 3-hydroxybutyryl-CoA epimerase: FraEuI1c_5724.
Step 23: (S)-Hydroxyhexanoyl-CoA <=> 3-Oxohexanoyl-CoA. (S)-Hydroxyhexanoyl-CoA + NAD+ <=> 3-Oxohexanoyl-CoA + NADH + H+ (R04748, EC 1.1.1.35). Catalysed by 3-hydroxyacyl-CoA dehydrogenase / enoyl-CoA hydratase / 3-hydroxybutyryl-CoA epimerase: FraEuI1c_5724.
Step 24: 3-Oxohexanoyl-CoA <=> Butanoyl-CoA + Acetyl-CoA. Acetyl-CoA + Butanoyl-CoA <=> CoA + 3-Oxohexanoyl-CoA (R01177, EC 2.3.1.16, 2.3.1.9). Catalysed by acetyl-CoA C-acetyltransferase: FraEuI1c_0069, FraEuI1c_0959, FraEuI1c_1252, FraEuI1c_1370, FraEuI1c_1893, FraEuI1c_2516, FraEuI1c_3337, FraEuI1c_5255, FraEuI1c_5456, FraEuI1c_5641, FraEuI1c_5725; acetyl-CoA acyltransferase: FraEuI1c_2284, FraEuI1c_2487, FraEuI1c_2788, FraEuI1c_3234, FraEuI1c_3802, FraEuI1c_4202, FraEuI1c_4549, FraEuI1c_5285, FraEuI1c_5434, FraEuI1c_5441.
Step 25: Butanoyl-CoA <=> Crotonoyl-CoA. Butanoyl-CoA + FAD <=> FADH2 + Crotonoyl-CoA (R01175, EC 1.3.8.7). Catalysed by acyl-CoA dehydrogenase: FraEuI1c_2789, FraEuI1c_2803, FraEuI1c_3231, FraEuI1c_3391, FraEuI1c_3837, FraEuI1c_4069, FraEuI1c_4193, FraEuI1c_5315, FraEuI1c_5385, FraEuI1c_5403, FraEuI1c_5642, FraEuI1c_6672.
Step 26: Crotonoyl-CoA <=> (S)-3-Hydroxybutanoyl-CoA. (S)-3-Hydroxybutanoyl-CoA <=> Crotonoyl-CoA + H2O (R03026, EC 4.2.1.17). Catalysed by enoyl-CoA hydratase: FraEuI1c_5229; 3-hydroxyacyl-CoA dehydrogenase / enoyl-CoA hydratase / 3-hydroxybutyryl-CoA epimerase: FraEuI1c_5724.
Step 27: (S)-3-Hydroxybutanoyl-CoA <=> Acetoacetyl-CoA. (S)-3-Hydroxybutanoyl-CoA + NAD+ <=> Acetoacetyl-CoA + NADH + H+ (R01975, EC 1.1.1.35). Catalysed by 3-hydroxyacyl-CoA dehydrogenase / enoyl-CoA hydratase / 3-hydroxybutyryl-CoA epimerase: FraEuI1c_5724.
Step 28: Acetoacetyl-CoA <=> Acetyl-CoA. 2 Acetyl-CoA <=> CoA + Acetoacetyl-CoA (R00238, EC 2.3.1.16, 2.3.1.9). Catalysed by acetyl-CoA C-acetyltransferase: FraEuI1c_0069, FraEuI1c_0959, FraEuI1c_1252, FraEuI1c_1370, FraEuI1c_1893, FraEuI1c_2516, FraEuI1c_3337, FraEuI1c_5255, FraEuI1c_5456, FraEuI1c_5641, FraEuI1c_5725; acetyl-CoA acyltransferase: FraEuI1c_2284, FraEuI1c_2487, FraEuI1c_2788, FraEuI1c_3234, FraEuI1c_3802, FraEuI1c_4202, FraEuI1c_4549, FraEuI1c_5285, FraEuI1c_5434, FraEuI1c_5441.

Fatty acid biosynthesis, initiation (module M00082, complete in this genome)
Step 1: Acetyl-CoA => Malonyl-CoA. ATP + Acetyl-CoA + HCO3- <=> ADP + Orthophosphate + Malonyl-CoA (R00742, EC 6.4.1.2). Catalysed by acetyl-CoA carboxylase biotin carboxyl carrier protein: FraEuI1c_0798; acetyl-CoA/propionyl-CoA/long-chain acyl-CoA carboxylase, biotin carboxylase, biotin carboxyl carrier protein: FraEuI1c_6121; acetyl-CoA/propionyl-CoA carboxylase carboxyl transferase subunit: FraEuI1c_1184, FraEuI1c_3080.
Step 2: Malonyl-CoA => Malonyl-[acyl-carrier protein]. Malonyl-CoA + Acyl-carrier protein <=> CoA + Malonyl-[acyl-carrier protein] (R01626, EC 2.3.1.39). Catalysed by [acyl-carrier-protein] S-malonyltransferase: FraEuI1c_1188, FraEuI1c_4262.
Step 3: From the substrate of step 1: Acetyl-CoA => Acetyl-[acyl-carrier protein]. Reaction R01624. No gene is listed for this step.
Step 4: Acetyl-[acyl-carrier protein] + Malonyl-[acyl-carrier protein] => Acetoacetyl-[acp]. Acetyl-[acyl-carrier protein] + Malonyl-[acyl-carrier protein] <=> Acetoacetyl-[acp] + CO2 + Acyl-carrier protein (R04355, EC 2.3.1.179). Catalysed by 3-oxoacyl-[acyl-carrier-protein] synthase II: FraEuI1c_1185, FraEuI1c_2112.
- Alternative to steps 3-4: Acetyl-CoA + Malonyl-[acyl-carrier protein] => Acetoacetyl-[acp]. Acetyl-CoA + Malonyl-[acyl-carrier protein] <=> Acetoacetyl-[acp] + CoA + CO2 (R10707, EC 2.3.1.180). Catalysed by 3-oxoacyl-[acyl-carrier-protein] synthase III: FraEuI1c_0123, FraEuI1c_1187, FraEuI1c_4255.

Further reactions
- Acetoacetyl-[acp] => (3R)-3-Hydroxybutanoyl-[acyl-carrier protein]. (3R)-3-Hydroxybutanoyl-[acyl-carrier protein] + NADP+ <=> Acetoacetyl-[acp] + NADPH + H+ (R04533, EC 1.1.1.100). Catalysed by 3-oxoacyl-[acyl-carrier protein] reductase: FraEuI1c_0402, FraEuI1c_1907, FraEuI1c_3273, FraEuI1c_3311, FraEuI1c_4411, FraEuI1c_4642, FraEuI1c_4711, FraEuI1c_4751, FraEuI1c_5001, FraEuI1c_5254, FraEuI1c_5989, FraEuI1c_6581.
- Butyryl-[acp] + Malonyl-[acyl-carrier protein] => 3-Oxohexanoyl-[acp]. Butyryl-[acp] + Malonyl-[acyl-carrier protein] <=> 3-Oxohexanoyl-[acp] + CO2 + Acyl-carrier protein (R04952, EC 2.3.1.179). Catalysed by 3-oxoacyl-[acyl-carrier-protein] synthase II: FraEuI1c_1185, FraEuI1c_2112.
- 3-Oxohexanoyl-[acp] => (3R)-3-Hydroxyhexanoyl-[acyl-carrier protein]. (3R)-3-Hydroxyhexanoyl-[acyl-carrier protein] + NADP+ <=> 3-Oxohexanoyl-[acp] + NADPH + H+ (R04953, EC 1.1.1.100). Catalysed by 3-oxoacyl-[acyl-carrier protein] reductase: FraEuI1c_0402, FraEuI1c_1907, FraEuI1c_3273, FraEuI1c_3311, FraEuI1c_4411, FraEuI1c_4642, FraEuI1c_4711, FraEuI1c_4751, FraEuI1c_5001, FraEuI1c_5254, FraEuI1c_5989, FraEuI1c_6581.
- Hexanoyl-[acp] + Malonyl-[acyl-carrier protein] => 3-Oxooctanoyl-[acp]. Hexanoyl-[acp] + Malonyl-[acyl-carrier protein] <=> 3-Oxooctanoyl-[acp] + CO2 + Acyl-carrier protein (R04957, EC 2.3.1.179). Catalysed by 3-oxoacyl-[acyl-carrier-protein] synthase II: FraEuI1c_1185, FraEuI1c_2112.
- 3-Oxooctanoyl-[acp] => (3R)-3-Hydroxyoctanoyl-[acyl-carrier protein]. (3R)-3-Hydroxyoctanoyl-[acyl-carrier protein] + NADP+ <=> 3-Oxooctanoyl-[acp] + NADPH + H+ (R04536, EC 1.1.1.100). Catalysed by 3-oxoacyl-[acyl-carrier protein] reductase: FraEuI1c_0402, FraEuI1c_1907, FraEuI1c_3273, FraEuI1c_3311, FraEuI1c_4411, FraEuI1c_4642, FraEuI1c_4711, FraEuI1c_4751, FraEuI1c_5001, FraEuI1c_5254, FraEuI1c_5989, FraEuI1c_6581.
- Octanoyl-[acp] + Malonyl-[acyl-carrier protein] => 3-Oxodecanoyl-[acp]. Octanoyl-[acp] + Malonyl-[acyl-carrier protein] <=> 3-Oxodecanoyl-[acp] + CO2 + Acyl-carrier protein (R04960, EC 2.3.1.179). Catalysed by 3-oxoacyl-[acyl-carrier-protein] synthase II: FraEuI1c_1185, FraEuI1c_2112.
- 3-Oxodecanoyl-[acp] => (3R)-3-Hydroxydecanoyl-[acyl-carrier protein]. (3R)-3-Hydroxydecanoyl-[acyl-carrier protein] + NADP+ <=> 3-Oxodecanoyl-[acp] + NADPH (R04534, EC 1.1.1.100). Catalysed by 3-oxoacyl-[acyl-carrier protein] reductase: FraEuI1c_0402, FraEuI1c_1907, FraEuI1c_3273, FraEuI1c_3311, FraEuI1c_4411, FraEuI1c_4642, FraEuI1c_4711, FraEuI1c_4751, FraEuI1c_5001, FraEuI1c_5254, FraEuI1c_5989, FraEuI1c_6581.
- Decanoyl-[acp] + Malonyl-[acyl-carrier protein] => 3-Oxododecanoyl-[acp]. Decanoyl-[acp] + Malonyl-[acyl-carrier protein] <=> 3-Oxododecanoyl-[acp] + CO2 + Acyl-carrier protein (R04963, EC 2.3.1.179). Catalysed by 3-oxoacyl-[acyl-carrier-protein] synthase II: FraEuI1c_1185, FraEuI1c_2112.
- 3-Oxododecanoyl-[acp] => (3R)-3-Hydroxydodecanoyl-[acyl-carrier protein]. (3R)-3-Hydroxydodecanoyl-[acyl-carrier protein] + NADP+ <=> 3-Oxododecanoyl-[acp] + NADPH + H+ (R04964, EC 1.1.1.100). Catalysed by 3-oxoacyl-[acyl-carrier protein] reductase: FraEuI1c_0402, FraEuI1c_1907, FraEuI1c_3273, FraEuI1c_3311, FraEuI1c_4411, FraEuI1c_4642, FraEuI1c_4711, FraEuI1c_4751, FraEuI1c_5001, FraEuI1c_5254, FraEuI1c_5989, FraEuI1c_6581.
- Dodecanoyl-[acyl-carrier protein] + Malonyl-[acyl-carrier protein] => 3-Oxotetradecanoyl-[acp]. Dodecanoyl-[acyl-carrier protein] + Malonyl-[acyl-carrier protein] <=> 3-Oxotetradecanoyl-[acp] + CO2 + Acyl-carrier protein (R04726, EC 2.3.1.179). Catalysed by 3-oxoacyl-[acyl-carrier-protein] synthase II: FraEuI1c_1185, FraEuI1c_2112.
- 3-Oxotetradecanoyl-[acp] => (3R)-3-Hydroxytetradecanoyl-[acyl-carrier protein]. (3R)-3-Hydroxytetradecanoyl-[acyl-carrier protein] + NADP+ <=> 3-Oxotetradecanoyl-[acp] + NADPH + H+ (R04566, EC 1.1.1.100). Catalysed by 3-oxoacyl-[acyl-carrier protein] reductase: FraEuI1c_0402, FraEuI1c_1907, FraEuI1c_3273, FraEuI1c_3311, FraEuI1c_4411, FraEuI1c_4642, FraEuI1c_4711, FraEuI1c_4751, FraEuI1c_5001, FraEuI1c_5254, FraEuI1c_5989, FraEuI1c_6581.
- Tetradecanoyl-[acp] + Malonyl-[acyl-carrier protein] => 3-Oxohexadecanoyl-[acp]. Tetradecanoyl-[acp] + Malonyl-[acyl-carrier protein] <=> 3-Oxohexadecanoyl-[acp] + CO2 + Acyl-carrier protein (R04968, EC 2.3.1.179). Catalysed by 3-oxoacyl-[acyl-carrier-protein] synthase II: FraEuI1c_1185, FraEuI1c_2112.
- 3-Oxohexadecanoyl-[acp] => (3R)-3-Hydroxypalmitoyl-[acyl-carrier protein]. (3R)-3-Hydroxypalmitoyl-[acyl-carrier protein] + NADP+ <=> 3-Oxohexadecanoyl-[acp] + NADPH + H+ (R04543, EC 1.1.1.100). Catalysed by 3-oxoacyl-[acyl-carrier protein] reductase: FraEuI1c_0402, FraEuI1c_1907, FraEuI1c_3273, FraEuI1c_3311, FraEuI1c_4411, FraEuI1c_4642, FraEuI1c_4711, FraEuI1c_4751, FraEuI1c_5001, FraEuI1c_5254, FraEuI1c_5989, FraEuI1c_6581.
- Hexadecanoic acid => Palmitoyl-CoA. ATP + Hexadecanoic acid + CoA <=> AMP + Palmitoyl-CoA + Diphosphate (R01280, EC 6.2.1.3). Catalysed by long-chain-fatty-acid---CoA ligase: FraEuI1c_1813, FraEuI1c_2835, FraEuI1c_5064, FraEuI1c_5358, FraEuI1c_5407, FraEuI1c_6761.
- Hexadecanoyl-[acp] => 3-Oxostearoyl-[acp]. Hexadecanoyl-[acp] + Malonyl-[acyl-carrier protein] <=> 3-Oxostearoyl-[acp] + Acyl-carrier protein + CO2 (R07762, EC 2.3.1.179). Catalysed by 3-oxoacyl-[acyl-carrier-protein] synthase II: FraEuI1c_1185, FraEuI1c_2112.
- 3-Oxostearoyl-[acp] => (3R)-3-Hydroxyoctadecanoyl-[acyl-carrier protein]. 3-Oxostearoyl-[acp] + NADPH + H+ <=> (3R)-3-Hydroxyoctadecanoyl-[acyl-carrier protein] + NADP+ (R07763, EC 1.1.1.100). Catalysed by 3-oxoacyl-[acyl-carrier protein] reductase: FraEuI1c_0402, FraEuI1c_1907, FraEuI1c_3273, FraEuI1c_3311, FraEuI1c_4411, FraEuI1c_4642, FraEuI1c_4711, FraEuI1c_4751, FraEuI1c_5001, FraEuI1c_5254, FraEuI1c_5989, FraEuI1c_6581.
- Links Octadecanoyl-[acyl-carrier protein] and Oleoyl-[acyl-carrier protein]. Octadecanoyl-[acyl-carrier protein] + 2 Reduced ferredoxin + Oxygen + 2 H+ <=> Oleoyl-[acyl-carrier protein] + 2 Oxidized ferredoxin + 2 H2O (R03370, EC 1.14.19.2). Catalysed by acyl-[acyl-carrier protein] desaturase: FraEuI1c_2632, FraEuI1c_6811.
- Links Stearoyl-CoA and Oleoyl-CoA. Stearoyl-CoA + 2 Ferrocytochrome b5 + Oxygen + 2 H+ <=> Oleoyl-CoA + 2 Ferricytochrome b5 + 2 H2O (R02222, EC 1.14.19.1). Catalysed by stearoyl-CoA desaturase (Delta-9 desaturase): FraEuI1c_0620, FraEuI1c_2652.
- Links Stearoyl-CoA and Oleoyl-CoA. Stearoyl-CoA + NADPH + H+ + Oxygen <=> Oleoyl-CoA + NADP+ + 2 H2O (R12048, EC 1.14.19.-). Catalysed by NADPH-dependent stearoyl-CoA 9-desaturase: FraEuI1c_6642; stearoyl-CoA 9-desaturase NADPH oxidoreductase: FraEuI1c_6643.

Modules complete in this genome
- beta-Oxidation, acyl-CoA synthesis (M00086)
- Fatty acid biosynthesis, initiation (M00082)
- beta-Oxidation (M00087)

Related pathways
- Citrate cycle (TCA cycle)
